One subsystem of AGORA2 Staphylococcus aureus subsp aureus 21342, a genome-scale metabolic model of Staphylococcus aureus subsp aureus 21342, version 2.01: 9 reactions and 8 genes.

- Water + Lactose 6-phosphate <-> 6-Phospho-D-galactose + D-glucose in the cytosol. 6-phospho-beta-galactosidase (EC 3.2.1.85), no gene assigned.
- Water + Lactose 6-phosphate <-> 6-Phospho-D-galactose + beta D-glucose in the cytosol. 6-phospho-beta-galactosidase (EC 3.2.1.85), encoded by SA21342_RS05175. MetaNetX MNXR59466.
- 6-Phospho-D-galactose <-> D-Tagatose 6-phosphate in the cytosol. galactose-6-phosphate isomerase (EC 5.3.1.26), encoded by SA21342_RS05145 or SA21342_RS05150. MetaNetX MNXR55526.
- Galactitol 1-phosphate + Nicotinamide adenine dinucleotide <-> proton + Nicotinamide adenine dinucleotide - reduced + D-Tagatose 6-phosphate in the cytosol. Galactitol-1-phosphate dehydrogenase (EC 1.1.1.251), encoded by SA21342_RS14690. MetaNetX MNXR2713.
- ATP + D-Galactose -> ADP + D-galactopyranose 1-phosphate + proton in the cytosol. Galactokinase (EC 2.7.1.6), no gene assigned. MetaNetX MNXR32659.
- D-galactopyranose 1-phosphate + UDPglucose <-> D-Glucose 1-phosphate + UDP-D-galactose(2-) in the cytosol. UDPglucose-Hexose-1-Phosphate Uridylyltransferase (EC 2.7.7.12), no gene assigned. KEGG R00955; MetaNetX MNXR105090.
- D-Glucose 1-phosphate + proton + UTP <-> Diphosphate + UDPglucose in the cytosol. UTP-Glucose-1-Phosphate Uridylyltransferase (EC 2.7.7.9), encoded by SA21342_RS09940. MetaNetX MNXR69105.
- UDPglucose <-> UDP-D-galactose(2-) in the cytosol. UDPglucose 4-Epimerase (EC 5.1.3.2), encoded by SA21342_RS07415 or SA21342_RS14285. KEGG R00291; MetaNetX MNXR105057.
- D-Tagatose 1,6-biphosphate <-> Dihydroxyacetone phosphate + Glyceraldehyde 3-phosphate in the cytosol. Tagatose-bisphosphate aldolase (EC 4.1.2.40), encoded by SA21342_RS05160. MetaNetX MNXR51075.

Subsystem: Galactose metabolism